DENITRIFICATION-PWY, PWY-7084 in an organism or community that the file does not name
Subsystem of Generated from BioCyc Pathway/Genome Database (bernardnguyen/RetSynth), a genome-scale metabolic model of an organism or community that the file does not name. It holds 11 reactions.

reaction | equation | compartment | EC | gene rule | PMID
NITRIC-OXIDE-REDUCTASE-RXN-NITRIC-OXIDE/Reduced-CycA1-cytochromes/PROTON//NITROUS-OXIDE/Oxidized-CycA1-cytochromes/WATER.94. | 2 nitric oxide + 2 a reduced CycA1 cytochrome + 2 H+ <-> nitrous oxide + 2 an oxidized CycA1 cytochrome + H2O | CCO-PERI-BAC | 1.7.2.5 | - | -
NITRIC-OXIDE-REDUCTASE-RXN-NITRIC-OXIDE/Reduced-Cyc1-cytochromes/PROTON//NITROUS-OXIDE/Oxidized-Cyc1-cytochromes/WATER.92. | 2 nitric oxide + 2 a reduced Cyc1 cytochrome + 2 H+ <-> nitrous oxide + 2 an oxidized Cyc1 cytochrome + H2O | CCO-PERI-BAC | 1.7.2.5 | - | -
NITRIC-OXIDE-REDUCTASE-RXN-NITRIC-OXIDE/Cytochromes-C554-Red/PROTON//NITROUS-OXIDE/Cytochromes-C554-Ox/WATER.82. | 2 nitric oxide + 2 a reduced cytochrome c554 + 2 H+ <-> nitrous oxide + 2 an oxidized cytochrome c554 + H2O | CCO-PERI-BAC | 1.7.2.5 | - | -
NITRIC-OXIDE-REDUCTASE-RXN-NITRIC-OXIDE/Cytochromes-c3-Reduced/PROTON//NITROUS-OXIDE/Cytochromes-c3-Oxidized/WATER.88. | 2 nitric oxide + 2 a reduced cytochrome c3 + 2 H+ <-> nitrous oxide + 2 an oxidized cytochrome c3 + H2O | CCO-PERI-BAC | 1.7.2.5 | - | -
NITRIC-OXIDE-REDUCTASE-RXN-NITRIC-OXIDE/Reduced-cytochromes-c551/PROTON//NITROUS-OXIDE/Oxidized-cytochromes-c551/WATER.92. | 2 nitric oxide + 2 a reduced cytochrome c551 + 2 H+ <-> nitrous oxide + 2 an oxidized cytochrome c551 + H2O | CCO-PERI-BAC | 1.7.2.5 | - | -
NITRIC-OXIDE-REDUCTASE-RXN-NITRIC-OXIDE/Cytochromes-C552-Red/PROTON//NITROUS-OXIDE/Cytochromes-C552-Ox/WATER.82. | 2 nitric oxide + 2 a reduced cytochrome c552 + 2 H+ <-> nitrous oxide + 2 an oxidized cytochrome c552 + H2O | CCO-PERI-BAC | 1.7.2.5 | - | -
NITRIC-OXIDE-REDUCTASE-RXN-NITRIC-OXIDE/Reduced-cytochromes-c2/PROTON//NITROUS-OXIDE/Oxidized-cytochromes-c2/WATER.88. | 2 nitric oxide + 2 a reduced cytochrome c2 + 2 H+ <-> nitrous oxide + 2 an oxidized cytochrome c2 + H2O | CCO-PERI-BAC | 1.7.2.5 | - | -
NITRIC-OXIDE-REDUCTASE-RXN-NITRIC-OXIDE/Cytochromes-CL-Red/PROTON//NITROUS-OXIDE/Cytochromes-CL-Ox/WATER.78. | 2 nitric oxide + 2 a reduced cytochrome cL + 2 H+ <-> nitrous oxide + 2 an oxidized cytochrome cL + H2O | CCO-PERI-BAC | 1.7.2.5 | - | -
NITRIC-OXIDE-REDUCTASE-RXN-NITRIC-OXIDE/Reduced-cytochromes-C4/PROTON//NITROUS-OXIDE/Oxidized-cytochromes-C4/WATER.88. | 2 nitric oxide + 2 a reduced cytochrome c4 + 2 H+ <-> nitrous oxide + 2 an oxidized cytochrome c4 + H2O | CCO-PERI-BAC | 1.7.2.5 | - | -
NITRIC-OXIDE-REDUCTASE-RXN-NITRIC-OXIDE/Reduced-cytochromes-c553/PROTON//NITROUS-OXIDE/Oxidized-cytochromes-c553/WATER.92. | 2 nitric oxide + 2 a reduced cytochrome c-553 + 2 H+ <-> nitrous oxide + 2 an oxidized cytochrome c-553 + H2O | CCO-PERI-BAC | 1.7.2.5 | - | -
NITRIC-OXIDE-REDUCTASE-RXN-NITRIC-OXIDE/Cytochromes-C-Reduced/PROTON//NITROUS-OXIDE/Cytochromes-C-Oxidized/WATER.86. | 2 nitric oxide + 2 a reduced c-type cytochrome + 2 H+ <-> nitrous oxide + 2 an oxidized c-type cytochrome + H2O | CCO-PERI-BAC | 1.7.2.5 | - | -